Carnitine shuttle (cytosolic) in Homo sapiens
Subsystem of blankName (saracardoso/Metabolic_Models), a genome-scale metabolic model of Homo sapiens. It holds 56 reactions and 3 genes.

1. MAR02591, EC 2.3.1.21
   CoA + O-acetylcarnitine <-> acetyl-CoA + L-carnitine  (cytosol)
   Genes: CPT1A or CPT1C or CPT1B
   Evidence: PMID 14598172, 2351134, 6361812, 8132483
   KEGG R02396; MetaNetX MNXR96926

2. MAR00159, EC 2.3.1.21
   butyryl-CoA + L-carnitine -> CoA + O-butanoylcarnitine  (cytosol)
   Genes: CPT1A or CPT1C or CPT1B
   Evidence: PMID 12133002, 4475632, 5810070 Closed in the default model.

3. MAR02599, EC 2.3.1.21
   CoA + malonyl-carnitin <-> L-carnitine + malonyl-CoA  (cytosol)
   Genes: CPT1A or CPT1C or CPT1B
   Evidence: PMID 1735445, 1988962, 2355017, 6361812, 7892212
   KEGG R01923; MetaNetX MNXR105343, MNXR107232

4. MAR02602, EC 2.3.1.21
   CoA + dodecanoylcarnitine <-> lauroyl-CoA + L-carnitine  (cytosol)
   Genes: CPT1A or CPT1C or CPT1B

5. MAR02605, EC 2.3.1.21
   CoA + tridecanoylcarnitine <-> L-carnitine + tridecanoyl-CoA  (cytosol)
   Genes: CPT1A or CPT1C or CPT1B

6. MAR02611, EC 2.3.1.21
   (9E)-tetradecenoyl-CoA + L-carnitine -> CoA + tetradecenoylcarnitine(5)  (cytosol)
   Genes: CPT1A or CPT1C or CPT1B Closed in the default model.

7. MAR02614, EC 2.3.1.21
   (7Z)-tetradecenoyl-CoA + L-carnitine <-> CoA + tetradecenoylcarnitine(7)  (cytosol)
   Genes: CPT1A or CPT1C or CPT1B

8. MAR02620, EC 2.3.1.21
   5-tetradecenoyl-CoA + L-carnitine -> CoA + tetradecenoylcarnitine(9)  (cytosol)
   Genes: CPT1A or CPT1C or CPT1B Closed in the default model.

9. MAR02623, EC 2.3.1.21
   CoA + pentadecanoylcarnitine <-> L-carnitine + pentadecanoyl-CoA  (cytosol)
   Genes: CPT1A or CPT1C or CPT1B

10. MAR02626, EC 2.3.1.21
   CoA + L-palmitoylcarnitine <-> L-carnitine + palmitoyl-CoA  (cytosol)
   Genes: CPT1A or CPT1C or CPT1B
   Evidence: PMID 1735445, 1988962, 2355017, 6361812, 7892212, 14517221, 9691089, 11790793, 14711372, 11356169, 9344464
   KEGG R01923; MetaNetX MNXR107232, MNXR96384

11. MAR02633, EC 2.3.1.21
   7-hexadecenoyl-CoA + L-carnitine -> CoA + hexadecenoylcarnitine(9)  (cytosol)
   Genes: CPT1A or CPT1C or CPT1B Closed in the default model.

12. MAR02642, EC 2.3.1.21
   CoA + heptadecanoylcarnitine <-> heptadecanoyl-CoA + L-carnitine  (cytosol)
   Genes: CPT1A or CPT1C or CPT1B

13. MAR02648, EC 2.3.1.21
   (10Z)-heptadecenoyl-CoA + L-carnitine <-> CoA + heptadecenoylcarnitine(7)  (cytosol)
   Genes: CPT1A or CPT1C or CPT1B

14. MAR02651, EC 2.3.1.21
   9-heptadecenoyl-CoA + L-carnitine <-> CoA + heptadecenoylcarnitine(8)  (cytosol)
   Genes: CPT1A or CPT1C or CPT1B

15. MAR02654, EC 2.3.1.21
   CoA + stearoylcarnitine <-> L-carnitine + stearoyl-CoA  (cytosol)
   Genes: CPT1A or CPT1C or CPT1B

16. MAR02657, EC 2.3.1.21
   (13Z)-octadecenoyl-CoA + L-carnitine -> CoA + octadecenoylcarnitine(5)  (cytosol)
   Genes: CPT1A or CPT1C or CPT1B Closed in the default model.

17. MAR02660, EC 2.3.1.21
   CoA + octadecenoylcarnitine(7) <-> cis-vaccenoyl-CoA + L-carnitine  (cytosol)
   Genes: CPT1A or CPT1C or CPT1B

18. MAR02666, EC 2.3.1.21
   (9E)-octadecenoyl-CoA + L-carnitine <-> (9E)-octadecenoylcarnitine + CoA  (cytosol)
   Genes: CPT1A or CPT1C or CPT1B

19. MAR02669, EC 2.3.1.21
   (7Z)-octadecenoyl-CoA + L-carnitine <-> CoA + octadecenoylcarnitine(11)  (cytosol)
   Genes: CPT1A or CPT1C or CPT1B

20. MAR02672, EC 2.3.1.21
   (6Z,9Z)-octadecadienoyl-CoA + L-carnitine -> (6Z,9Z)-octadecadienoylcarnitine + CoA  (cytosol)
   Genes: CPT1A or CPT1C or CPT1B Closed in the default model.

21. MAR02675, EC 2.3.1.21
   CoA + nonadecanoylcarnitine <-> L-carnitine + nonadecanoyl-CoA  (cytosol)
   Genes: CPT1A or CPT1C or CPT1B

22. MAR02678, EC 2.3.1.21
   CoA + eicosanoylcarnitine <-> eicosanoyl-CoA + L-carnitine  (cytosol)
   Genes: CPT1A or CPT1C or CPT1B

23. MAR02681, EC 2.3.1.21
   (13Z)-eicosenoyl-CoA + L-carnitine <-> CoA + eicosenoylcarnitine(7)  (cytosol)
   Genes: CPT1A or CPT1C or CPT1B

24. MAR02684, EC 2.3.1.21
   (11Z)-eicosenoyl-CoA + L-carnitine <-> CoA + eicosenoylcarnitine(9)  (cytosol)
   Genes: CPT1A or CPT1C or CPT1B

25. MAR02687, EC 2.3.1.21
   9-eicosenoyl-CoA + L-carnitine <-> CoA + eicosenoylcarnitine(11)  (cytosol)
   Genes: CPT1A or CPT1C or CPT1B

26. MAR02690, EC 2.3.1.21
   (8Z,11Z)-eicosadienoyl-CoA + L-carnitine <-> (8Z,11Z)-eicosadienoylcarnitine + CoA  (cytosol)
   Genes: CPT1A or CPT1C or CPT1B

27. MAR02693, EC 2.3.1.21
   (5Z,8Z,11Z)-eicosatrienoyl-CoA + L-carnitine <-> (5Z,8Z,11Z)-eicosatrienoylcarnitine + CoA  (cytosol)
   Genes: CPT1A or CPT1C or CPT1B

28. MAR02699, EC 2.3.1.21
   CoA + heneicosanoylcarnitine <-> heneicosanoyl-CoA + L-carnitine  (cytosol)
   Genes: CPT1A or CPT1C or CPT1B

29. MAR02702, EC 2.3.1.21
   CoA + docosanoylcarnitine <-> docosanoyl-CoA + L-carnitine  (cytosol)
   Genes: CPT1A or CPT1C or CPT1B

30. MAR02705, EC 2.3.1.21
   (13Z)-docosenoyl-CoA + L-carnitine <-> CoA + docosenoylcarnitine  (cytosol)
   Genes: CPT1A or CPT1C or CPT1B

31. MAR02708, EC 2.3.1.21
   (11Z)-docosenoyl-CoA + L-carnitine <-> CoA + docosenoylcarnitine(11)  (cytosol)
   Genes: CPT1A or CPT1C or CPT1B

32. MAR02711, EC 2.3.1.21
   CoA + octadecatrienoylcarnitine <-> L-carnitine + linolenoyl-CoA  (cytosol)
   Genes: CPT1A or CPT1C or CPT1B

33. MAR02714, EC 2.3.1.21
   (6Z,9Z,12Z,15Z)-octadecatetraenoyl-CoA + L-carnitine <-> (6Z,9Z,12Z,15Z)-octadecatetraenoylcarnitine + CoA  (cytosol)
   Genes: CPT1A or CPT1C or CPT1B

34. MAR02717, EC 2.3.1.21
   (8Z,11Z,14Z,17Z)-eicosatetraenoyl-CoA + L-carnitine <-> (8Z,11Z,14Z,17Z)-eicosatetraenoylcarnitine + CoA  (cytosol)
   Genes: CPT1A or CPT1C or CPT1B

35. MAR02720, EC 2.3.1.21
   (5Z,8Z,11Z,14Z,17Z)-eicosapentaenoyl-CoA + L-carnitine <-> (5Z,8Z,11Z,14Z,17Z)-eicosapentaenoylcarnitine + CoA  (cytosol)
   Genes: CPT1A or CPT1C or CPT1B

36. MAR02726, EC 2.3.1.21
   (7Z,10Z,13Z,16Z,19Z)-docosapentaenoyl-CoA + L-carnitine <-> (7Z,10Z,13Z,16Z,19Z)-docosapentaenoylcarnitine + CoA  (cytosol)
   Genes: CPT1A or CPT1C or CPT1B

37. MAR02730, EC 2.3.1.21
   (4Z,7Z,10Z,13Z,16Z,19Z)-docosahexaenoyl-CoA + L-carnitine <-> CoA + docosahexaenoylcarnitine  (cytosol)
   Genes: CPT1A or CPT1C or CPT1B

38. MAR02733, EC 2.3.1.21
   (11Z,14Z,17Z)-eicosatrienoyl-CoA + L-carnitine <-> (11Z,14Z,17Z)-eicosatrienoylcarnitine + CoA  (cytosol)
   Genes: CPT1A or CPT1C or CPT1B

39. MAR02736, EC 2.3.1.21
   13,16,19-docosatrienoyl-CoA + L-carnitine <-> 13,16,19-docosatrienoylcarnitine + CoA  (cytosol)
   Genes: CPT1A or CPT1C or CPT1B

40. MAR02739, EC 2.3.1.21
   10,13,16,19-docosatetraenoyl-CoA + L-carnitine <-> 10,13,16,19-docosatetraenoylcarnitine + CoA  (cytosol)
   Genes: CPT1A or CPT1C or CPT1B

41. MAR02746, EC 2.3.1.21
   CoA + gamma-linolenoylcarnitine <-> gamma-linolenoyl-CoA + L-carnitine  (cytosol)
   Genes: CPT1A or CPT1C or CPT1B

42. MAR02752, EC 2.3.1.21
   CoA + eicosatrienoylcarnitine <-> dihomo-gamma-linolenoyl-CoA + L-carnitine  (cytosol)
   Genes: CPT1A or CPT1C or CPT1B

43. MAR02755, EC 2.3.1.21
   arachidonyl-carnitine + CoA <-> arachidonyl-CoA + L-carnitine  (cytosol)
   Genes: CPT1A or CPT1C or CPT1B
   Evidence: PMID 1735445, 1988962, 2355017, 6361812, 7892212
   KEGG R01923; MetaNetX MNXR107232, MNXR96400

44. MAR02759, EC 2.3.1.21
   (7Z,10Z,13Z,16Z)-docosatetraenoyl-CoA + L-carnitine <-> CoA + ocosatetraenoylcarnitine  (cytosol)
   Genes: CPT1A or CPT1C or CPT1B

45. MAR02762, EC 2.3.1.21
   (4Z,7Z,10Z,13Z,16Z)-docosapentaenoyl-CoA + L-carnitine <-> (4Z,7Z,10Z,13Z,16Z)-docosapentaenoylcarnitine + CoA  (cytosol)
   Genes: CPT1A or CPT1C or CPT1B

46. MAR02768, EC 2.3.1.21
   (11Z,14Z)-eicosadienoyl-CoA + L-carnitine <-> CoA + eicosadienoylcarnitine  (cytosol)
   Genes: CPT1A or CPT1C or CPT1B

47. MAR02771, EC 2.3.1.21
   (13Z,16Z)-docosadienoyl-CoA + L-carnitine <-> (13Z,16Z)-docosadienoylcarnitine + CoA + H+  (cytosol)
   Genes: CPT1A or CPT1C or CPT1B

48. MAR02774, EC 2.3.1.21
   10,13,16-docosatrienoyl-CoA + L-carnitine <-> 10,13,16-docosatrienoylcarnitine + CoA  (cytosol)
   Genes: CPT1A or CPT1C or CPT1B

49. MAR02877, EC 2.3.1.21
   12,15,18,21-tetracosatetraenoyl-CoA + L-carnitine <-> 12,15,18,21-tetracosatetraenoylcarnitine + CoA  (cytosol)
   Genes: CPT1A or CPT1C or CPT1B

50. MAR03032, EC 2.3.1.21
   CoA + L-octanoylcarnitine <-> L-carnitine + octanoyl-CoA  (cytosol)
   Genes: CPT1A or CPT1C or CPT1B
   Evidence: PMID 1735445, 1988962, 2355017, 6361812, 7892212
   KEGG R03779

51. MAR03521
   4(R),8-dimethyl-nonanoyl-CoA + L-carnitine <-> 4,8-dimethylnonanoylcarnitine + CoA  (cytosol)
   MetaNetX MNXR96377

52. MAR02594, EC 2.3.1.21
   CoA + O-propanoylcarnitine -> L-carnitine + propanoyl-CoA  (cytosol)
   Genes: CPT1A or CPT1C or CPT1B
   Evidence: PMID 12133002, 4475632, 5810070 Closed in the default model.

53. MAR02608, EC 2.3.1.21
   CoA + tetradecanoylcarnitine -> L-carnitine + myristoyl-CoA  (cytosol)
   Genes: CPT1A or CPT1C or CPT1B Closed in the default model.

54. MAR02636, EC 2.3.1.21
   CoA + palmitoleoyl-carnitine -> L-carnitine + palmitoleoyl-CoA  (cytosol)
   Genes: CPT1A or CPT1C or CPT1B
   Evidence: PMID 1735445, 1988962, 2355017, 6361812, 7892212
   KEGG R01923; MetaNetX MNXR107232 Closed in the default model.

55. MAR02663, EC 2.3.1.21
   CoA + L-oleoylcarnitine -> L-carnitine + oleoyl-CoA  (cytosol)
   Genes: CPT1A or CPT1C or CPT1B
   Evidence: PMID 1735445, 1988962, 2355017, 6361812, 7892212 Closed in the default model.

56. MAR02742, EC 2.3.1.21
   CoA + linoleic-carnitine -> L-carnitine + linoleoyl-CoA  (cytosol)
   Genes: CPT1A or CPT1C or CPT1B
   Evidence: PMID 1735445, 1988962, 2355017, 6361812, 7892212
   KEGG R01923; MetaNetX MNXR107232 Closed in the default model.

Genes: CPT1A, CPT1C, CPT1B